# De Novo Triacylglycerol Biosynthesis TG(24:1(15Z)/24:1(15Z)/18:2(9Z,12Z)) (SMP0137293)

Organism: Mus musculus
Category: Metabolite Pathway / Metabolic

## Description
A triglyceride (TG, triacylglycerol, TAG, or triacylglyceride) is an ester derived from glycerol and three fatty acids. Triglycerides are the main constituents of body fat in humans and other animals, as well as vegetable fat. They are also present in the blood to enable the bidirectional transference of adipose fat and blood glucose from the liver, and are a major component of human skin oils. (Wikipedia) De novo biosynthesis of triglycerides is also known as the phosphatidic acid pathway, and it is mainly associated with the liver and adipose tissue. All membrane-localized enzymes are coloured dark green in the image. First, dihydroxyacetone phosphate (or glycerone phosphate) from glycolysis is used by the cytosolic enzyme glycerol-3-phosphate dehydrogenase [NAD(+)] to synthesize sn-glycerol 3-phosphate. Second, the mitochondrial outer membrane enzyme glycerol-3-phosphate acyltransferase esterifies an acyl-group to the sn-1 position of sn-glycerol 3-phosphate to form 1-acyl-sn-glycerol 3-phosphate (lysophosphatidic acid or LPA). The next three steps are localized to the endoplasmic reticulum membrane. The enzyme 1-acyl-sn-glycerol-3-phosphate acyltransferase converts LPA into phosphatidic acid (1,2-diacyl-sn-glycerol 3-phosphate) by esterifying an acyl-group to the sn-2 position of the glycerol backbone. Next, magnesium-dependent phosphatidate phosphatase catalyzes the conversion of phosphatidic acid into diacylglycerol. Last, the enzyme diacylglycerol O-acyltransferase synthesizes triacylglycerol from diacylglycerol and a fatty acyl-CoA.

## Proteins
Glycerol-3-phosphate dehydrogenase [NAD(+)], cytoplasmic (Gpd1, P13707); Glycerol-3-phosphate dehydrogenase [NAD(+)], cytoplasmic (Gpd1, Q5DTS5); Glycerol-3-phosphate acyltransferase; 1-acyl-sn-glycerol-3-phosphate acyltransferase

## Genes in the diagram
Gpam, Agpat1, Lpin1, Dgat1

## Metabolites
Coenzyme A; DG(24:1(15Z)/24:1(15Z)/0:0); Dihydroxyacetone phosphate; Glycerol 3-phosphate; Hydrogen Ion; Linoleoyl-CoA; LysoPA(24:1(15Z)/0:0); NAD; NADH; Nervonoyl-CoA; PA(24:1(15Z)/24:1(15Z)); Phosphate; TG(24:1(15Z)/24:1(15Z)/18:2(9Z,12Z)); Water

## Reactions among these elements
1. Dihydroxyacetone phosphate + NADH => Glycerol 3-phosphate + NAD; catalyst: Glycerol-3-phosphate dehydrogenase [NAD(+)], cytoplasmic (Gpd1)
2. Nervonoyl-CoA + Glycerol 3-phosphate => Coenzyme A + LysoPA(24:1(15Z)/0:0); catalyst: Glycerol-3-phosphate acyltransferase (Gpam)
3. LysoPA(24:1(15Z)/0:0) + Nervonoyl-CoA => Coenzyme A + PA(24:1(15Z)/24:1(15Z)); catalyst: 1-Acyl-sn-glycerol-3-phosphate acyltransferase (Agpat2)
4. PA(24:1(15Z)/24:1(15Z)) + Water => DG(24:1(15Z)/24:1(15Z)/0:0) + Phosphate; catalyst: Phosphatidate phosphatase (Lpin1)
5. DG(24:1(15Z)/24:1(15Z)/0:0) + Linoleoyl-CoA => TG(24:1(15Z)/24:1(15Z)/18:2(9Z,12Z)) + Coenzyme A; catalyst: Diacylglycerol O-acyltransferase

## References
PMID 3027100, PMID 3755721, PMID 3015943, PMID 1721057, PMID 16682971, PMID 16141072, PMID 9299423, PMID 14656967, PMID 15367102, PMID 11792863, PMID 11138012, PMID 9789033